BiGGr 2605619_8: Arginine and proline metabolism
Organism: Escherichia coli O16:H48 (genome 2605619.8)
38 reactions and 40 genes.
The model file names no subsystems; reactions are grouped by the subsystem or pathway that their identifiers have in BiGG, VMH, KEGG or MetaCyc, so a group may be only a fragment of its pathway.

1. acetylornithine deacetylase (ACODA), EC 3.5.1.14, 3.5.1.16
   N(2)-acetyl-L-ornithine + H2O => acetate + L-ornithinium(1+)  (cytosol)
   Genes: IJAIGKOA_04216

2. ornithine carbamoyltransferase (OCBT2i)
   carbamoyl phosphate(2-) + L-ornithinium(1+) <=> L-citrulline + hydron + phosphate  (cytosol)
   Genes: IJAIGKOA_03914 or IJAIGKOA_03481

3. argininosuccinate synthase (ARGSS), EC 6.3.4.5
   L-aspartate(1-) + ATP(4-) + L-citrulline => adenosine 5'-monophosphate(2-) + (N(omega)-L-arginino)succinate(1-) + hydron + diphosphate(3-)  (cytosol)
   Genes: IJAIGKOA_00549

4. argininosuccinate lyase (ARGSL), EC 4.3.2.1
   (N(omega)-L-arginino)succinate(1-) <=> L-argininium(1+) + fumarate(2-)  (cytosol)
   Genes: IJAIGKOA_04213

5. arginine decarboxylase (ARGDC), EC 4.1.1.19
   L-argininium(1+) + hydron => agmatinium(2+) + CO2  (cytosol)
   Genes: IJAIGKOA_04049

6. agmatinase (AGMT), EC 3.5.3.11
   agmatinium(2+) + H2O => 1,4-butanediammonium + carbamimidic acid  (cytosol)
   Genes: IJAIGKOA_00775

7. Putrescine Transaminase (PTRCTA), EC 2.6.1.29, 2.6.1.82
   2-oxoglutarate(2-) + 1,4-butanediammonium => 4-ammoniobutanal + L-glutamate(1-)  (cytosol)
   Genes: IJAIGKOA_00643

8. Aminobutyraldehyde dehydrogenase (ABUTD), EC 1.2.1.-, 1.2.1.19, 1.2.1.3
   4-ammoniobutanal + H2O + NAD(1-) => gamma-aminobutyric acid + 2 hydron + NADH(2-)  (cytosol)
   Genes: IJAIGKOA_02272

9. 4-aminobutyrate transaminase (ABTA), EC 2.6.1.19
   gamma-aminobutyric acid + 2-oxoglutarate(2-) => L-glutamate(1-) + 4-oxobutanoate  (cytosol)
   Genes: IJAIGKOA_01052 or IJAIGKOA_02415

10. acetylornithine transaminase (ACOTA), EC 2.6.1.11
   N(2)-acetyl-L-ornithine + 2-oxoglutarate(2-) <=> 2-acetamido-5-oxopentanoate + L-glutamate(1-)  (cytosol)
   Genes: IJAIGKOA_01962 or IJAIGKOA_00354 or IJAIGKOA_01052 or IJAIGKOA_02415

11. N-acetyl-g-glutamyl-phosphate reductase (AGPR), EC 1.2.1.38
   2-acetamido-5-oxopentanoate + NADP(3-) + phosphate <=> N-acetyl-L-gamma-glutamyl phosphate(3-) + hydron + NADPH(4-)  (cytosol)
   Genes: IJAIGKOA_04215

12. glutamate-5-semialdehyde dehydrogenase (G5SD), EC 1.2.1.41
   L-gamma-glutamyl phosphate(2-) + hydron + NADPH(4-) => L-glutamic 5-semialdehyde zwitterion + NADP(3-) + phosphate  (cytosol)
   Genes: IJAIGKOA_03447

13. L-glutamate 5-semialdehyde dehydratase (spontaneous) (G5SADs)
   L-glutamic 5-semialdehyde zwitterion => (S)-1-pyrroline-5-carboxylate + H2O + hydron  (cytosol)
   Genes: none (spontaneous)

14. adenosylmethionine decarboxylase (ADMDC), EC 4.1.1.50
   (S)-S-adenosyl-L-methionine + hydron => S-adenosylmethioninaminium + CO2  (cytosol)
   Genes: IJAIGKOA_03640

15. spermidine synthase (SPMS), EC 2.5.1.16
   S-adenosylmethioninaminium + 1,4-butanediammonium => 5'-S-methyl-5'-thioadenosine + hydron + spermidine(3+)  (cytosol)
   Genes: IJAIGKOA_03639

16. methylthioadenosine nucleosidase (MTAN), EC 3.2.2.16, 3.2.2.9
   5'-S-methyl-5'-thioadenosine + H2O => S-methyl-5-thio-D-ribofuranose + adenine  (cytosol)
   Genes: IJAIGKOA_03600

17. pyrroline-5-carboxylate reductase (P5CR), EC 1.5.1.2
   (S)-1-pyrroline-5-carboxylate + 2 hydron + NADPH(4-) => NADP(3-) + L-proline  (cytosol)
   Genes: IJAIGKOA_03399

18. succinate-semialdehyde dehydrogenase (NADP) (SSALy), EC 1.2.1.16, 1.2.1.79
   H2O + NADP(3-) + 4-oxobutanoate => 2 hydron + NADPH(4-) + succinate(2-)  (cytosol)
   Genes: IJAIGKOA_02189 or IJAIGKOA_01053

19. Succinylarginine dihydrolase (SADH), EC 3.5.3.23
   2 H2O + 2 hydron + N(2)-(3-carboxylatopropionyl)-L-arginine(1-) => CO2 + 2 ammonium + N(2)-succinyl-L-ornithinate(1-)  (cytosol)
   Genes: IJAIGKOA_01965

20. Succinylornithine transaminase (SOTA), EC 2.6.1.81
   2-oxoglutarate(2-) + N(2)-succinyl-L-ornithinate(1-) => L-glutamate(1-) + N-succinyl-L-glutamic 5-semialdehyde(2-)  (cytosol)
   Genes: IJAIGKOA_01962

21. glutamate 5-kinase (GLU5K), EC 2.7.2.11
   ATP(4-) + L-glutamate(1-) => ADP(3-) + L-gamma-glutamyl phosphate(2-)  (cytosol)
   Genes: IJAIGKOA_03446

22. N-acetylglutamate synthase (ACGS), EC 2.3.1.1
   acetyl-CoA(4-) + L-glutamate(1-) => N-acetyl-L-glutamate(2-) + coenzyme A(4-) + hydron  (cytosol)
   Genes: IJAIGKOA_00893

23. acetylglutamate kinase (ACGK), EC 2.7.2.8
   N-acetyl-L-glutamate(2-) + ATP(4-) => N-acetyl-L-gamma-glutamyl phosphate(3-) + ADP(3-)  (cytosol)
   Genes: IJAIGKOA_04214

24. Ornithine Decarboxylase (ORNDC), EC 4.1.1.17
   hydron + L-ornithinium(1+) => CO2 + 1,4-butanediammonium  (cytosol)
   Genes: IJAIGKOA_00749 or IJAIGKOA_03092

25. Succinylglutamic semialdehyde dehydrogenase (SGSAD), EC 1.2.1.71
   H2O + NAD(1-) + N-succinyl-L-glutamic 5-semialdehyde(2-) => 2 hydron + NADH(2-) + N-(3-carboxylatopropanoyl)-L-glutamate(3-)  (cytosol)
   Genes: IJAIGKOA_01964

26. Succinylglutamate desuccinylase (SGDS), EC 3.5.1.96
   H2O + N-(3-carboxylatopropanoyl)-L-glutamate(3-) => L-glutamate(1-) + succinate(2-)  (cytosol)
   Genes: IJAIGKOA_01966

27. Proline dehydrogenase (q8) (PROD3)
   L-proline + ubiquinone-8 => (S)-1-pyrroline-5-carboxylate + hydron + ubiquinol-8  (cytosol)
   Genes: IJAIGKOA_02706

28. 1-pyrroline-5-carboxylate dehydrogenase (P5CD), EC 1.2.1.88, 1.5.1.12
   (S)-1-pyrroline-5-carboxylate + 2 H2O + NAD(1-) => L-glutamate(1-) + hydron + NADH(2-)  (cytosol)
   Genes: IJAIGKOA_02706

29. Glutathionylspermidine synthetase (GSPMDS), EC 6.3.1.8, 6.3.1.9
   ATP(4-) + glutathionate(1-) + spermidine(3+) => ADP(3-) + glutathionylspermidinium(2+) + hydron + phosphate  (cytosol)
   Genes: IJAIGKOA_00726

30. Glutathionylspermidine amidase (GSPMDA), EC 3.5.1.-, 3.5.1.78
   glutathionylspermidinium(2+) + H2O => glutathionate(1-) + spermidine(3+)  (cytosol)
   Genes: IJAIGKOA_00726

31. Spermidine acetyltransferase (SPMDAT1), EC 2.3.1.57
   acetyl-CoA(4-) + spermidine(3+) => N(1)-acetylspermidinium(2+) + coenzyme A(4-) + hydron  (cytosol)
   Genes: IJAIGKOA_02130

32. Spermidine acetyltransferase (N8) (SPMDAT2), EC 2.3.1.57, 2.6.1.29
   acetyl-CoA(4-) + spermidine(3+) => coenzyme A(4-) + hydron + N(8)-acetylspermidinium(2+)  (cytosol)
   Genes: IJAIGKOA_02130

33. aminopropylcadaverine synthase (APCS), EC 2.5.1, 2.5.1.16
   cadaverine(2+) + S-adenosylmethioninaminium => 5'-S-methyl-5'-thioadenosine + hydron + aminopropylcadaverine(3+)  (cytosol)
   Genes: IJAIGKOA_03639

34. succinate-semialdehyde dehydrogenase (NAD) (SSALx), EC 1.2.1.16, 1.2.1.24
   H2O + NAD(1-) + 4-oxobutanoate => 2 hydron + NADH(2-) + succinate(2-)  (cytosol)
   Genes: IJAIGKOA_02189

35. Arginine succinyltransferase (AST), EC 2.3.1.109
   L-argininium(1+) + succinyl-CoA(5-) => coenzyme A(4-) + hydron + N(2)-(3-carboxylatopropionyl)-L-arginine(1-)  (cytosol)
   Genes: IJAIGKOA_01963

36. carbamoyl-phosphate synthase (glutamine-hydrolysing) (CBPS), EC 6.3.5.5
   2 ATP(4-) + L-glutamine + H2O + hydrogencarbonate => 2 ADP(3-) + carbamoyl phosphate(2-) + L-glutamate(1-) + 2 hydron + phosphate  (cytosol)
   Genes: IJAIGKOA_03725 and IJAIGKOA_03724

37. arginine decarboxylase (ARGDCpp), EC 4.1.1.19
   L-argininium(1+) + hydron => agmatinium(2+) + CO2  (periplasm)
   Genes: IJAIGKOA_00774

38. aminopeptidase (pro-gly) (AMPTASEPG)
   H2O + L-prolinylglycine zwitterion => glycine + L-proline  (cytosol)
   Genes: IJAIGKOA_01184 or IJAIGKOA_02789 or IJAIGKOA_03908 or IJAIGKOA_03520

Genes: IJAIGKOA_03447, IJAIGKOA_00643, IJAIGKOA_01052, IJAIGKOA_02415, IJAIGKOA_02189, IJAIGKOA_03640, IJAIGKOA_00775, IJAIGKOA_04049, IJAIGKOA_00549, IJAIGKOA_04215, IJAIGKOA_03639, IJAIGKOA_04216, IJAIGKOA_01963, IJAIGKOA_01966, IJAIGKOA_00726, IJAIGKOA_02706, IJAIGKOA_02130, IJAIGKOA_03399, IJAIGKOA_03914, IJAIGKOA_03481, IJAIGKOA_01962, IJAIGKOA_01964, IJAIGKOA_00354, IJAIGKOA_04213, IJAIGKOA_03725, IJAIGKOA_03724, IJAIGKOA_03446, IJAIGKOA_01053, IJAIGKOA_00774, IJAIGKOA_04214, IJAIGKOA_01965, IJAIGKOA_02272, IJAIGKOA_03600, IJAIGKOA_00893, IJAIGKOA_00749, IJAIGKOA_03092, IJAIGKOA_01184, IJAIGKOA_02789, IJAIGKOA_03908, IJAIGKOA_03520